Cardiolipin Biosynthesis CL(a-13:0/i-17:0/i-16:0/a-17:0)[rac] (PW548031)

Organism: Mus musculus
Category: Metabolic
Propagated by homology from PW470763

Reactions among these elements
1. Dihydroxyacetone phosphate + NADH => Glycerol 3-phosphate + NAD; enzyme: Glycerol-3-phosphate dehydrogenase [NAD(+)], cytoplasmic (Gpd1)
2. Anteisotridecanoyl-CoA + Glycerol 3-phosphate => Coenzyme A + LysoPA(a-13:0/0:0); enzyme: Glycerol-3-phosphate acyltransferase
3. LysoPA(a-13:0/0:0) + Isoheptadecanoyl-CoA => PA(a-13:0/i-17:0) + Coenzyme A; enzyme: 1-Acyl-sn-glycerol-3-phosphate acyltransferase epsilon
4. Cytidine triphosphate + PA(a-13:0/i-17:0) => Pyrophosphate + CDP-DG(a-13:0/i-17:0); enzyme: Phosphatidate cytidylyltransferase 2
5. CDP-DG(a-13:0/i-17:0) + Glycerol 3-phosphate => PGP(a-13:0/i-17:0) + Cytidine monophosphate; enzyme: CDP-diacylglycerol--glycerol-3-phosphate 3-phosphatidyltransferase, mitochondrial

Proteins
Glycerol-3-phosphate dehydrogenase [NAD(+)], cytoplasmic (Gpd1, P13707); Glycerol-3-phosphate dehydrogenase [NAD(+)], cytoplasmic (Gpd1, Q5DTS5); 1-Acyl-sn-glycerol-3-phosphate acyltransferase epsilon (Agpat5, Q9D1E8); 1-acyl-sn-glycerol-3-phosphate acyltransferase epsilon (Agpat5, Q8CGN6); Phosphatidate cytidylyltransferase 2 (Cds2, Q99L43); Phosphatidate cytidylyltransferase 2 (Cds2, Q6NSU1); CDP-diacylglycerol--glycerol-3-phosphate 3-phosphatidyltransferase, mitochondrial (Pgs1, Q8BHF7); CDP-diacylglycerol--glycerol-3-phosphate 3-phosphatidyltransferase, mitochondrial (Pgs1, Q8R4R7); Phosphatidylglycerophosphatase and protein-tyrosine phosphatase 1 (Ptpmt1, Q66GT5); Phosphatidylglycerophosphatase and protein-tyrosine phosphatase 1 (Ptpmt1, Q9D622); Glycerol-3-phosphate acyltransferase; Cardiolipin synthase

Genes in the diagram
Gpam, Crls1

Metabolites
Anteisotridecanoyl-CoA; CDP-DG(a-13:0/i-17:0); CDP-DG(i-16:0/a-17:0); Coenzyme A; Cytidine monophosphate; Cytidine triphosphate; Dihydroxyacetone phosphate; Glycerol 3-phosphate; Hydrogen Ion; Isoheptadecanoyl-CoA; LysoPA(a-13:0/0:0); NAD; NADH; PA(a-13:0/i-17:0); PG(16:0/16:0); PGP(a-13:0/i-17:0); Phosphate; Pyrophosphate; Water

Description
Cardiolipin (CL) is an important component of the inner mitochondrial membrane where it constitutes about 20% of the total lipid composition. It is essential for the optimal function of numerous enzymes that are involved in mitochondrial energy metabolism (Wikipedia). Cardiolipin biosynthesis occurs mainly in the mitochondria, but there also exists an alternative synthesis route for CDP-diacylglycerol that takes place in the endoplasmic reticulum. This second route may supplement this pathway. All membrane-localized enzymes are coloured dark green in the image. First, dihydroxyacetone phosphate (or glycerone phosphate) from glycolysis is used by the cytosolic enzyme glycerol-3-phosphate dehydrogenase [NAD(+)] to synthesize sn-glycerol 3-phosphate. Second, the mitochondrial outer membrane enzyme glycerol-3-phosphate acyltransferase esterifies an acyl-group to the sn-1 position of sn-glycerol 3-phosphate to form 1-acyl-sn-glycerol 3-phosphate (lysophosphatidic acid or LPA). Third, the enzyme 1-acyl-sn-glycerol-3-phosphate acyltransferase converts LPA into phosphatidic acid (PA or 1,2-diacyl-sn-glycerol 3-phosphate) by esterifying an acyl-group to the sn-2 position of the glycerol backbone. PA is then transferred to the inner mitochondrial membrane to continue cardiolipin synthesis. Fourth, magnesium-dependent phosphatidate cytidylyltransferase catalyzes the conversion of PA into CDP-diacylglycerol. Fifth, CDP-diacylglycerol--glycerol-3-phosphate 3-phosphatidyltransferase synthesizes phosphatidylglycerophosphate (PGP). Sixth, phosphatidylglycerophosphatase and protein-tyrosine phosphatase dephosphorylates PGP to form phosphatidylglycerol (PG). Last, cardiolipin synthase catalyzes the synthesis of cardiolipin by transferring a phosphatidyl group from a second CDP-diacylglycerol to PG. It requires a divalent metal cation cofactor.